One subsystem of SRR9274774.asm1 (Gibbons-Lab/2021_microbiome_course_data), a genome-scale metabolic model of an organism or community that the file does not name: 7 reactions and 5 genes.
The model file names no subsystems; reactions are grouped by the subsystem or pathway that their identifiers have in BiGG, VMH, KEGG or MetaCyc, so a group may be only a fragment of its pathway.

1. Fatty acid  CoA ligase  hexadecanoate, EC 6.2.1.3
   ATP + CoA + Hexadecanoate (n-C16:0) => AMP + Palmitoyl-CoA (n-C16:0CoA) + Diphosphate  (cytosol)
   Genes: k141_39_16 or k141_41_125 or k141_41_178 or k141_41_183

2. Fatty acid  CoA ligase  hexadecenoate
   ATP + CoA + Hexadecenoate (n-C16:1) => AMP + Hexadecenoyl-CoA (n-C16:1CoA) + Diphosphate  (cytosol)
   Genes: k141_39_16 or k141_41_125 or k141_41_178 or k141_41_183

3. Fatty acid  CoA ligase  octadecanoate, EC 6.2.1.3
   ATP + CoA + Octadecanoate (n-C18:0) => AMP + Diphosphate + Stearoyl-CoA (n-C18:0CoA)  (cytosol)
   Genes: k141_39_16 or k141_41_125 or k141_41_178 or k141_41_183

4. Fatty acid  CoA ligase  octadecenoate
   ATP + CoA + Octadecenoate (n-C18:1) => AMP + Octadecenoyl-CoA (n-C18:1CoA) + Diphosphate  (cytosol)
   Genes: k141_35_153 or k141_39_16 or k141_41_125 or k141_41_178 or k141_41_183

5. Fatty-acid--CoA ligase
   ATP + CoA + Vaccenic acid => AMP + Diphosphate + Vaccenyl coenzyme A  (cytosol)
   Genes: k141_39_16 or k141_41_178

6. Linoleic acid:CoA ligase (AMP-forming), EC 6.2.1.3
   ATP + CoA + Linoleic acid (all cis C18:2) n-6 => AMP + Linoleic coenzyme A + Diphosphate  (cytosol)
   Genes: k141_39_16 or k141_41_125 or k141_41_178 or k141_41_183

7. Fatty-acid--CoA ligase (octanoate), EC 6.2.1.3
   ATP + CoA + Octanoate (n-C8:0) => AMP + Octanoyl-CoA (n-C8:0CoA) + Diphosphate  (cytosol)
   Genes: k141_39_16 or k141_41_125 or k141_41_178 or k141_41_183

Genes: k141_39_16, k141_41_125, k141_41_178, k141_41_183, k141_35_153

Subsystem: Fatty acid activation